EMBL GEMs Clostridium butyricum KNU L09: Sulfur metabolism
Organism: Clostridium butyricum KNU L09
4 reactions and 3 genes.
The model file names no subsystems; reactions are grouped by the subsystem or pathway that their identifiers have in BiGG, VMH, KEGG or MetaCyc, so a group may be only a fragment of its pathway.

reaction | equation | compartment | EC | gene rule | PMID
FDMOtau: FMNH2 dependent monooxygenase | Reduced FMN + O2 + Taurine -> Aminoacetaldehyde + FMN + H+ + H2O + Sulfite | cytosol | - | - | -
ALDD31: Aminoacetaldehyde oxidation | Aminoacetaldehyde + H2O + Nicotinamide adenine dinucleotide -> Glycine + 2 H+ + Nicotinamide adenine dinucleotide - reduced | cytosol | - | WP_058372067.1 | -
SULR3: Sulfite reductase (ferredoxin dependent) | 8 H+ + Sulfite + 3 Ferredoxin (reduced form 4:2) -> 3 H2O + Hydrogen sulfide + 3 Ferredoxin (oxidized form 4:2) | cytosol | - | WP_002581012.1 and FF104_RS13750 | -
SULRi: Sulfite reductase (NADPH2) | 5 H+ + 3 Nicotinamide adenine dinucleotide phosphate - reduced + Sulfite -> 3 H2O + Hydrogen sulfide + 3 Nicotinamide adenine dinucleotide phosphate | cytosol | 1.8.1.2 | WP_002581012.1 and FF104_RS13750 | -

Genes: WP_058372067.1, WP_002581012.1, FF104_RS13750